One subsystem of Achromobacter xylosoxidans GCA_022488515.1 (cristalzucsd/Achromobacter_xylosoxidans), a genome-scale metabolic model of Achromobacter xylosoxidans: 11 reactions and 11 genes.
The model file names no subsystems; reactions are grouped by the subsystem or pathway that their identifiers have in BiGG, VMH, KEGG or MetaCyc, so a group may be only a fragment of its pathway.

1. Sedoheptulose 1,7-bisphosphate D-glyceraldehyde-3-phosphate-lyase, EC 4.1.2.13
   Sedoheptulose 1,7-bisphosphate ⇌ Dihydroxyacetone phosphate + D-Erythrose 4-phosphate  (cytoplasm)
   Genes: G_MCH4577398__46__1 [MCH4577398.1]
   Rhea 30167, 30170; KEGG R01829; MetaNetX MNXR99461

2. Transaldolase, EC 2.2.1.2
   Glyceraldehyde 3-phosphate + Sedoheptulose 7-phosphate ⇌ D-Erythrose 4-phosphate + D-Fructose 6-phosphate  (cytoplasm)
   Genes: G_MCH4574961__46__1 [MCH4574961.1] or G_MCH4574961__46__1 [MCH4574961.1]
   Rhea 17056, 17055; KEGG R01827; MetaNetX MNXR104715

3. Transketolase, EC 2.2.1.1
   D-Xylulose 5-phosphate + D-Erythrose 4-phosphate ⇌ Glyceraldehyde 3-phosphate + D-Fructose 6-phosphate  (cytoplasm)
   Genes: (G_MCH4574628__46__1 [MCH4574628.1] and G_MCH4574627__46__1 [MCH4574627.1]) or G_MCH4572792__46__1 [MCH4572792.1]
   Rhea 27627, 27628; KEGG R01830; MetaNetX MNXR104869

4. Transketolase, EC 2.2.1.1
   Alpha-D-Ribose 5-phosphate + D-Xylulose 5-phosphate ⇌ Glyceraldehyde 3-phosphate + Sedoheptulose 7-phosphate  (cytoplasm)
   Genes: G_MCH4572792__46__1 [MCH4572792.1] or G_MCH4574627__46__1 [MCH4574627.1] or G_MCH4572792__46__1 [MCH4572792.1]
   MetaNetX MNXR104868

5. Ribose-5-phosphate isomerase, EC 5.3.1.6
   Alpha-D-Ribose 5-phosphate ⇌ D-Ribulose 5-phosphate  (cytoplasm)
   Genes: G_MCH4575171__46__1 [MCH4575171.1]
   MetaNetX MNXR104084

6. Ribulose 5-phosphate 3-epimerase, EC 5.1.3.1
   D-Ribulose 5-phosphate ⇌ D-Xylulose 5-phosphate  (cytoplasm)
   Genes: G_MCH4575093__46__1 [MCH4575093.1]
   Rhea 13677, 13680; KEGG R01529; MetaNetX MNXR104083

7. Glucose 6-phosphate dehydrogenase, EC 1.1.1.363, 1.1.1.49
   NADP+ + D-Glucose 6-phosphate ⇌ H+ + 6-phospho-D-glucono-1,5-lactone + NADPH  (cytoplasm)
   Genes: G_MCH4574860__46__1 [MCH4574860.1]
   Rhea 15842, 15843; KEGG R00835; MetaNetX MNXR99907

8. 6-phosphogluconolactonase, EC 3.1.1.31
   H2O + 6-phospho-D-glucono-1,5-lactone → H+ + 6-Phospho-D-gluconate  (cytoplasm)
   Genes: G_MCH4572132__46__1 [MCH4572132.1]
   Rhea 12559, 12556; KEGG R02035; MetaNetX MNXR102539

9. 6-phosphogluconate dehydratase, EC 4.2.1.12
   6-Phospho-D-gluconate → H2O + 2-Dehydro-3-deoxy-D-gluconate 6-phosphate  (cytoplasm)
   Genes: G_MCH4575431__46__1 [MCH4575431.1]
   Rhea 17280, 17278; KEGG R02036; MetaNetX MNXR97898

10. 2-dehydro-3-deoxy-phosphogluconate aldolase, EC 4.1.2.14, 4.1.2.55
   2-Dehydro-3-deoxy-D-gluconate 6-phosphate → Glyceraldehyde 3-phosphate + Pyruvate  (cytoplasm)
   Genes: G_MCH4573555__46__1 [MCH4573555.1]
   Rhea 17092, 17091; KEGG R05605; MetaNetX MNXR97897

11. Phosphogluconate dehydrogenase, EC 1.1.1.44, 1.1.1.351
   6-Phospho-D-gluconate + NADP+ → D-Ribulose 5-phosphate + NADPH + CO2  (cytoplasm)
   Rhea 10116, 10117; KEGG R01528; MetaNetX MNXR100389

Genes: G_MCH4573555__46__1, G_MCH4575093__46__1, G_MCH4574961__46__1, G_MCH4572792__46__1, G_MCH4574627__46__1, G_MCH4575431__46__1, G_MCH4577398__46__1, G_MCH4574628__46__1, G_MCH4575171__46__1, G_MCH4574860__46__1, G_MCH4572132__46__1

Subsystem: Pentose phosphate pathway